Leptolyngbya_sp.O-77 (paromita98/RECONSTRUCTION-OF-GENOME-SCALE-METABOLIC-MODEL): (-)-dehydrodiconiferyl alcohol degradation
Organism: an organism or community that the file does not name
5 reactions and 10 genes.

1. Benzaldehyde:NAD+ oxidoreductase, EC 1.2.1.29
   H2O + NAD + Benzaldehyde <=> 2 H+ + NADH + Benzoate  (cytosol)
   Genes: NZ_AP017367_1_1610198_1608768 or NZ_AP017367_1_2937647_2939080 or NZ_AP017367_1_3377045_3378466 or NZ_AP017367_1_3406301_3404772 or NZ_AP017367_1_834844_833453

2. Gentisate aldehyde:NAD+ oxidoreductase, EC 1.2.1.29
   H2O + NAD + Gentisate aldehyde <=> 2 H+ + NADH + Gentisate  (cytosol)
   Genes: NZ_AP017367_1_1610198_1608768 or NZ_AP017367_1_3377045_3378466 or NZ_AP017367_1_3406301_3404772 or NZ_AP017367_1_834829_833447

3. 4-Hydroxyphenylacetaldehyde:NAD+ oxidoreductase, EC 1.2.1.5
   H2O + NAD + 4-Hydroxyphenylacetaldehyde <=> 2 H+ + NADH + 4-Hydroxyphenylacetate  (cytosol)
   Genes: NZ_AP017367_1_1610198_1608768 or NZ_AP017367_1_2937653_2939098 or NZ_AP017367_1_3377051_3378466 or NZ_AP017367_1_3406301_3404772 or NZ_AP017367_1_834829_833447

4. 3,4-Dihydroxyphenylacetaldehyde:NAD+ oxidoreductase, EC 1.2.1.5
   H2O + NAD + Protocatechuatealdehyde <=> 2 H+ + NADH + Homoprotocatechuate  (cytosol)
   Genes: NZ_AP017367_1_1610147_1608759 or NZ_AP017367_1_2937653_2939086 or NZ_AP017367_1_3377051_3378466 or NZ_AP017367_1_3406301_3404772 or NZ_AP017367_1_834844_833453

5. p-cumic aldehyde:NAD+ oxidoreductase, EC 1.2.1.29
   H2O + NAD + Cuminaldehyde <=> 2 H+ + NADH + p-Cumate  (cytosol)
   Genes: NZ_AP017367_1_1610198_1608768 or NZ_AP017367_1_3377045_3378466 or NZ_AP017367_1_3406301_3404772 or NZ_AP017367_1_834829_833447

Genes: NZ_AP017367_1_1610198_1608768, NZ_AP017367_1_2937647_2939080, NZ_AP017367_1_3377045_3378466, NZ_AP017367_1_3406301_3404772, NZ_AP017367_1_834844_833453, NZ_AP017367_1_834829_833447, NZ_AP017367_1_2937653_2939098, NZ_AP017367_1_3377051_3378466, NZ_AP017367_1_1610147_1608759, NZ_AP017367_1_2937653_2939086